Metabolite Repair in an organism or community that the file does not name
Subsystem of JX_bin_23_pep (JianfengLiu1/Biohydrogen_GEMs_iMeta), a genome-scale metabolic model of an organism or community that the file does not name. It holds 8 reactions and 1 gene.
The model file names no subsystems; reactions are grouped by the subsystem or pathway that their identifiers have in BiGG, VMH, KEGG or MetaCyc, so a group may be only a fragment of its pathway.

1. NADH hydratase (NADHHR)
   H2O + Nicotinamide adenine dinucleotide - reduced -> (R)-NADHX  (cytosol)
   Genes: JX_bin_23_GM001174 (can also be spontaneous)

2. NADHX epimerase (NADHXE)
   Adenosine 5'-(3-{5-[(2S)-5-carbamoyl-2-hydroxy-3,4-dihydropyridin-1-yl]-5-deoxy-?-D-ribofuranosyl} dihydrogen diphosphate) <-> (R)-NADHX  (cytosol)

3. NADH hydratase (NADHHS)
   H2O + Nicotinamide adenine dinucleotide - reduced -> Adenosine 5'-(3-{5-[(2S)-5-carbamoyl-2-hydroxy-3,4-dihydropyridin-1-yl]-5-deoxy-?-D-ribofuranosyl} dihydrogen diphosphate)  (cytosol)
   Genes: JX_bin_23_GM001174 (can also be spontaneous)

4. NADHX dehydratase (NADHXD)
   ADP + Adenosine 5'-(3-{5-[(2S)-5-carbamoyl-2-hydroxy-3,4-dihydropyridin-1-yl]-5-deoxy-?-D-ribofuranosyl} dihydrogen diphosphate) -> AMP + H+ + Nicotinamide adenine dinucleotide - reduced + Phosphate  (cytosol)

5. NADPH hydratase (NADPHHR)
   H2O + Nicotinamide adenine dinucleotide phosphate - reduced -> (R)-NADPHX  (cytosol)
   Genes: JX_bin_23_GM001174 (can also be spontaneous)

6. NADPHX epimerase (NADPHXE)
   (R)-NADPHX <-> (S)-NADPHX  (cytosol)

7. NADPHX dehydratase (NADPHXD)
   ADP + (S)-NADPHX -> AMP + H+ + Nicotinamide adenine dinucleotide phosphate - reduced + Phosphate  (cytosol)

8. NADPH hydratase (NADPHHS)
   H2O + Nicotinamide adenine dinucleotide phosphate - reduced -> (S)-NADPHX  (cytosol)
   Genes: JX_bin_23_GM001174 (can also be spontaneous)